Path2Models BMID000000140428: D-Arginine and D-ornithine metabolism
Organism: Brucella melitensis biotype 1 (strain 16M / ATCC 23456 / NCTC 10094)
3 reactions and 1 gene.
The model assigns no subsystems; reactions are grouped by the KEGG pathway of their KEGG reaction, so a group may be only a fragment of its pathway. Arrows are two-way because the pipeline did not curate directions.

1. D-Arginine:2-oxoglutarate aminotransferase (MNXR15203_i), EC 2.6.1.21
   D-argininium(1+) + a 2-oxocarboxylate ⇌ 5-guanidino-2-oxopentanoate + a D-amino acid  (intracellular)
   Genes: BME_RS11965

2. D-Ornithine:2-oxoglutarate aminotransferase (MNXR15056_i), EC 2.6.1.21
   D-ornithinium(1+) + a 2-oxocarboxylate ⇌ 5-amino-2-oxopentanoic acid zwitterion + a D-amino acid  (intracellular)
   Genes: BME_RS11965

3. D-Ornithine:oxygen oxidoreductase (deaminating) (MNXR1771_i), EC 1.4.3.3
   NH4(+) + 5-amino-2-oxopentanoic acid zwitterion + hydrogen peroxide ⇌ D-ornithinium(1+) + H2O + dioxygen  (intracellular)
   Genes: BME_RS11965